A KEGG organism pathway
Organism: Rhodococcus sp. RCBS9 (Prokaryotes > Bacteria > Actinomycetota > Rhodococcus)
Genes are placed on KEGG's reference pathway by orthology. The organism may not use every step.
Only part of this genome's gene assignments is listed here.

Reaction sequence 1 (genes listed for only part of it)
(1) GTP => Formamidopyrimidine nucleoside triphosphate. GTP + H2O <=> Formamidopyrimidine nucleoside triphosphate (R00428, EC 3.5.4.16). Catalysed by GTP cyclohydrolase IA: folE (P0M12_15635).
(2) Formamidopyrimidine nucleoside triphosphate => 2,5-Diaminopyrimidine nucleoside triphosphate. Formamidopyrimidine nucleoside triphosphate + H2O <=> 2,5-Diaminopyrimidine nucleoside triphosphate + Formate (R05046, EC 3.5.4.16). Catalysed by GTP cyclohydrolase IA: folE.
(3) 2,5-Diaminopyrimidine nucleoside triphosphate <=> 2,5-Diamino-6-(5'-triphosphoryl-3',4'-trihydroxy-2'-oxopentyl)-amino-4-oxopyrimidine (R05048, EC 3.5.4.16). Catalysed by GTP cyclohydrolase IA: folE.
(4) 2,5-Diamino-6-(5'-triphosphoryl-3',4'-trihydroxy-2'-oxopentyl)-amino-4-oxopyrimidine => 7,8-Dihydroneopterin 3'-triphosphate. 7,8-Dihydroneopterin 3'-triphosphate + H2O <=> 2,5-Diamino-6-(5'-triphosphoryl-3',4'-trihydroxy-2'-oxopentyl)-amino-4-oxopyrimidine (R04639, EC 3.5.4.16). Catalysed by GTP cyclohydrolase IA: folE.
(5) 7,8-Dihydroneopterin 3'-triphosphate => Dihydroneopterin phosphate. Reaction R04638.
(6) Dihydroneopterin phosphate => 7,8-Dihydroneopterin. Reaction R04621.
Alternative to steps 5-6: 7,8-Dihydroneopterin 3'-triphosphate => 7,8-Dihydroneopterin. 7,8-Dihydroneopterin 3'-triphosphate + 3 H2O <=> 7,8-Dihydroneopterin + 3 Orthophosphate (R04620, EC 3.1.3.1). Catalysed by alkaline phosphatase: phoA (P0M12_22250).
(7) 7,8-Dihydroneopterin => 6-(Hydroxymethyl)-7,8-dihydropterin. 7,8-Dihydroneopterin <=> Glycolaldehyde + 6-(Hydroxymethyl)-7,8-dihydropterin (R03504, EC 4.1.2.25). Catalysed by 7,8-dihydroneopterin aldolase/epimerase/oxygenase: folB (P0M12_15645).
(8) 6-(Hydroxymethyl)-7,8-dihydropterin => 6-Hydroxymethyl-7,8-dihydropterin diphosphate. ATP + 6-(Hydroxymethyl)-7,8-dihydropterin <=> AMP + 6-Hydroxymethyl-7,8-dihydropterin diphosphate (R03503, EC 2.7.6.3). Catalysed by 2-amino-4-hydroxy-6-hydroxymethyldihydropteridine diphosphokinase: folK (P0M12_15650).
(9) From the product of step 7: 6-(Hydroxymethyl)-7,8-dihydropterin => Dihydropteroate. 6-(Hydroxymethyl)-7,8-dihydropterin + 4-Aminobenzoate <=> Dihydropteroate + H2O (R03066, EC 2.5.1.15). Catalysed by dihydropteroate synthase: folP (P0M12_15640).
(10) From the product of step 8: 6-Hydroxymethyl-7,8-dihydropterin diphosphate => Dihydropteroate. 6-Hydroxymethyl-7,8-dihydropterin diphosphate + 4-Aminobenzoate <=> Diphosphate + Dihydropteroate (R03067, EC 2.5.1.15). Catalysed by dihydropteroate synthase: folP.
(11) Dihydropteroate => Dihydrofolate. Reaction R02237.
(12) Dihydrofolate <=> Tetrahydrofolate. Reaction R00936 or R00939.

Further reactions
GTP => (8S)-3',8-Cyclo-7,8-dihydroguanosine 5'-triphosphate. GTP + S-Adenosyl-L-methionine + Reduced acceptor <=> (8S)-3',8-Cyclo-7,8-dihydroguanosine 5'-triphosphate + 5'-Deoxyadenosine + L-Methionine + Acceptor (R09394, EC 4.1.99.22). Catalysed by GTP 3',8-cyclase: moaA (P0M12_23705).
(8S)-3',8-Cyclo-7,8-dihydroguanosine 5'-triphosphate => Precursor Z. (8S)-3',8-Cyclo-7,8-dihydroguanosine 5'-triphosphate + H2O <=> Precursor Z + Diphosphate (R11372, EC 4.6.1.17). Catalysed by cyclic pyranopterin monophosphate synthase: moaCB (P0M12_23695).
7,8-Dihydroneopterin => 7,8-Dihydroxanthopterin. 7,8-Dihydroneopterin + Oxygen <=> 7,8-Dihydroxanthopterin + Formate + Glycolaldehyde (R11037, EC 1.13.11.81). Catalysed by 7,8-dihydroneopterin aldolase/epimerase/oxygenase: folB.
7,8-Dihydroneopterin <=> 7,8-Dihydromonapterin (R11073, EC 5.1.99.8). Catalysed by 7,8-dihydroneopterin aldolase/epimerase/oxygenase: folB.
4a-Hydroxytetrahydrobiopterin => Dihydrobiopterin. 4a-Hydroxytetrahydrobiopterin <=> Dihydrobiopterin + H2O (R04734, EC 4.2.1.96). Catalysed by 4a-hydroxytetrahydrobiopterin dehydratase: P0M12_03040.
Chorismate => 4-Amino-4-deoxychorismate. Chorismate + L-Glutamine <=> 4-Amino-4-deoxychorismate + L-Glutamate (R01716, EC 2.6.1.85). Catalysed by para-aminobenzoate synthetase: pabB (P0M12_21600).

This pathway is Folate biosynthesis - Rhodococcus sp. RCBS9.
KEGG pathway rhrc00790
Class: Metabolism > Metabolism of cofactors and vitamins
